Bifidobacterium shunt in an organism or community that the file does not name
Subsystem of output_orthofinder_from_HS (PaulineGHG/aucomana), a genome-scale metabolic model of an organism or community that the file does not name. It holds 12 reactions and 18 genes.

reaction | equation | compartment | EC | gene rule | PMID
transketolase | D-sedoheptulose 7-phosphate + D-glyceraldehyde 3-phosphate <-> D-ribose 5-phosphate + D-xylulose 5-phosphate | cytosol | - | (EC042_3144) or (EC042_2664) | -
ribose 5-phosphate isomerase A | D-ribose 5-phosphate <-> D-ribulose 5-phosphate | cytosol | - | EC042_3124 | -
ribulose-phosphate 3-epimerase | D-ribulose 5-phosphate <-> D-xylulose 5-phosphate | cytosol | - | EC042_3647 | -
phosphopyruvate hydratase | 2-phospho-D-glycerate <-> H2O + phosphoenolpyruvate | cytosol | - | EC042_2978 | -
pyruvate kinase I | H+ + phosphoenolpyruvate + ADP -> ATP + pyruvate | cytosol | - | (EC042_1843) or (EC042_2021) | -
2,3-bisphosphoglycerate-independent phosphoglycerate mutase | 2-phospho-D-glycerate <-> 3-phospho-D-glycerate | cytosol | - | (EC042_3922) or (EC042_0775) | -
phosphoglycerate kinase | 3-phospho-D-glycerate + ATP <-> 3-phospho-D-glyceroyl phosphate + ADP | cytosol | - | EC042_3135 | -
glyceraldehyde-3-phosphate dehydrogenase (phosphorylating) | D-glyceraldehyde 3-phosphate + phosphate + NAD+ <-> H+ + 3-phospho-D-glyceroyl phosphate + NADH | cytosol | - | (EC042_1945) or (EC042_1547) | -
propionate kinase | ATP + acetate <-> ADP + acetyl phosphate | cytosol | - | (EC042_2537) or (EC042_3407) | -
glucokinase | D-glucopyranose + ATP -> D-glucopyranose 6-phosphate + ADP + H+ | cytosol | - | EC042_2607 | -
glucose-6-phosphate isomerase | D-glucopyranose 6-phosphate <-> β-D-fructofuranose 6-phosphate | cytosol | - | EC042_4395 | -
transaldolase | D-sedoheptulose 7-phosphate + D-glyceraldehyde 3-phosphate <-> β-D-fructofuranose 6-phosphate + D-erythrose 4-phosphate | cytosol | - | (EC042_0009) or (EC042_2663) | -

Genes: EC042_3144, EC042_2664, EC042_2978, EC042_3922, EC042_0775, EC042_2537, EC042_3407, EC042_1945, EC042_1547, EC042_2607, EC042_1843, EC042_2021, EC042_4395, EC042_3135, EC042_3124, EC042_3647, EC042_0009, EC042_2663